De Novo Triacylglycerol Biosynthesis TG(21:0/18:0/i-18:0) (SMP0035427, PW036329)

Organism: Homo sapiens
Category: Metabolic

Reactions and transport
1. NADH + Dihydroxyacetone phosphate + Hydrogen Ion => NAD + Glycerol 3-phosphate; catalyst: Glycerol-3-phosphate dehydrogenase [NAD(+)], cytoplasmic (GPD1)
2. Heneicosanoyl-CoA + Glycerol 3-phosphate => Coenzyme A + LPA(21:0/0:0); catalyst: Glycerol-3-phosphate acyltransferase 1, mitochondrial (GPAM)
3. Stearoyl-CoA + LPA(21:0/0:0) => Coenzyme A + PA(21:0/18:0); catalyst: 1-acyl-sn-glycerol-3-phosphate acyltransferase alpha (AGPAT1)
4. Water + PA(21:0/18:0) => DG(21:0/18:0/0:0) + Phosphate; catalyst: Phosphatidate phosphatase LPIN1 (LPIN1)
5. Isooctadecanoyl-CoA + DG(21:0/18:0/0:0) => Coenzyme A + TG(21:0/18:0/i-18:0); catalyst: Diacylglycerol O-acyltransferase 1 (DGAT1)

Linked pathways
Glycolysis via Dihydroxyacetone phosphate

Proteins
Glycerol-3-phosphate acyltransferase 1, mitochondrial (GPAM, Q9HCL2); Glycerol-3-phosphate dehydrogenase [NAD(+)], cytoplasmic (GPD1, P21695); 1-acyl-sn-glycerol-3-phosphate acyltransferase alpha (AGPAT1, Q99943); Diacylglycerol O-acyltransferase 1 (DGAT1, O75907); Phosphatidate phosphatase LPIN1 (LPIN1, Q14693)

Metabolites
Coenzyme A; DG(21:0/18:0/0:0); Dihydroxyacetone phosphate; Glycerol 3-phosphate; Heneicosanoyl-CoA; Hydrogen Ion; Isooctadecanoyl-CoA; LPA(21:0/0:0); NAD; NADH; PA(21:0/18:0); Phosphate; Stearoyl-CoA; TG(21:0/18:0/i-18:0); Water

Description
A triglyceride (TG, triacylglycerol, TAG, or triacylglyceride) is an ester derived from glycerol and three fatty acids. Triglycerides are the main constituents of body fat in humans and other animals, as well as vegetable fat. They are also present in the blood to enable the bidirectional transference of adipose fat and blood glucose from the liver, and are a major component of human skin oils. (Wikipedia) De novo biosynthesis of triglycerides is also known as the phosphatidic acid pathway, and it is mainly associated with the liver and adipose tissue. All membrane-localized enzymes are coloured dark green in the image. First, dihydroxyacetone phosphate (or glycerone phosphate) from glycolysis is used by the cytosolic enzyme glycerol-3-phosphate dehydrogenase [NAD(+)] to synthesize sn-glycerol 3-phosphate. Second, the mitochondrial outer membrane enzyme glycerol-3-phosphate acyltransferase esterifies an acyl-group to the sn-1 position of sn-glycerol 3-phosphate to form 1-acyl-sn-glycerol 3-phosphate (lysophosphatidic acid or LPA). The next three steps are localized to the endoplasmic reticulum membrane. The enzyme 1-acyl-sn-glycerol-3-phosphate acyltransferase converts LPA into phosphatidic acid (1,2-diacyl-sn-glycerol 3-phosphate) by esterifying an acyl-group to the sn-2 position of the glycerol backbone. Next, magnesium-dependent phosphatidate phosphatase catalyzes the conversion of phosphatidic acid into diacylglycerol. Last, the enzyme diacylglycerol O-acyltransferase synthesizes triacylglycerol from diacylglycerol and a fatty acyl-CoA.

References
PMID 18238778, PMID 21873652, PMID 16214399, PMID 8944226, PMID 24549054, PMID 7772607, PMID 14702039, PMID 17974005